One subsystem of Sinorhizobium_meliloti_1021_SEED_model (Unsaif/metabolic_modelling_advancements), a genome-scale metabolic model of Sinorhizobium meliloti 1021: 13 reactions and 10 genes.
The model file names no subsystems; reactions are grouped by the subsystem or pathway that their identifiers have in BiGG, VMH, KEGG or MetaCyc, so a group may be only a fragment of its pathway.

- H2O + GTP -> Formamidopyrimidine nucleoside triphosphate in the cytosol. GTP 7,8-8,9-dihydrolase (EC 3.5.4.16), encoded by smc01005.
- H2O + Formamidopyrimidine nucleoside triphosphate <-> H + 2,5-Diaminopyrimidine nucleoside triphosphate + Formate in the cytosol. Formamidopyrimidine nucleoside triphosphate 7,8-8,9-dihydrolase (EC 3.5.4.16), encoded by smc01005.
- 2,5-Diaminopyrimidine nucleoside triphosphate <-> 2,5-Diamino-6-(5'-triphosphoryl-3',4'-trihydroxy-2'-oxopentyl)- amino-4-oxopyrimidine in the cytosol. GTP 7,8-8,9-dihydrolase (EC 6.-.-.-), encoded by smc01005.
- 2,5-Diamino-6-(5'-triphosphoryl-3',4'-trihydroxy-2'-oxopentyl)- amino-4-oxopyrimidine -> H2O + 7 8 Dihydroneopterin 3 triphosphate in the cytosol. 2-Amino-4-hydroxy-6-(erythro-1,2,3-trihydroxypropyl) (EC 3.5.4.16), encoded by smc01005.
- 3 H2O + 7 8 Dihydroneopterin 3 triphosphate -> 3 H + 3 Phosphate + Dihydroneopterin in the cytosol. 2-Amino-4-hydroxy-6-(erythro-1,2,3-trihydroxypropyl) (EC 3.1.3.1), encoded by smc01907 or smc03108.
- Dihydroneopterin <-> 6-hydroxymethyl dihydropterin + Glycolaldehyde in the cytosol. 2-Amino-4-hydroxy-6-(D-erythro-1,2,3-trihydroxypropyl)-7,8- (EC 4.1.2.25), encoded by smc00463.
- 6-hydroxymethyl dihydropterin + ABEE <-> Dihydropteroate + H2O in the cytosol. 2-Amino-4-hydroxy-6-hydroxymethyl-7,8-dihydropteridine:4- (EC 2.5.1.15), encoded by smc00462.
- Dihydropteroate + ATP + L Glutamate -> H + Dihydrofolate + Phosphate + ADP in the cytosol. 7,8-dihydropteroate:L-glutamate ligase (ADP-forming) (EC 6.3.2.17), encoded by smc02763 and smc02763.
- 6-hydroxymethyl dihydropterin + ATP <-> AMP + 2-Amino-4-hydroxy-6-hydroxymethyl-7-8-dihydropteridinediphosphate in the cytosol. ATP:2-amino-4-hydroxy-6-hydroxymethyl-7,8-dihydropteridine (EC 2.7.6.3), encoded by smc00465.
- 2-Amino-4-hydroxy-6-hydroxymethyl-7-8-dihydropteridinediphosphate + ABEE -> Dihydropteroate + PPi in the cytosol. 2-Amino-4-hydroxy-6-hydroxymethyl-7,8-dihydropteridine- (EC 2.5.1.15), encoded by smc00462.
- L Glutamine + Chorismate <-> ADC + L Glutamate in the cytosol. chorismate:L-glutamine aminotransferase (EC 2.6.1.85), encoded by smc04013 or smc02725 or smc02725.
- ADC -> H + Pyruvate + ABEE in the cytosol. 4-amino-4-deoxychorismate pyruvate-lyase (EC 4.1.3.38), encoded by smc04014.
- ATP + Tetrahydrofolate + L Glutamate -> H + Phosphate + THF L glutamate + ADP in the cytosol. Tetrahydrofolate:L-glutamate gamma-ligase (ADP-forming) (EC 6.3.2.17), encoded by smc02763 and smc02763.

Subsystem: Folate biosynthesis